ecModel_batch (SysBioChalmers/EnzymeConstrained_humanModels): Chondroitin / heparan sulfate biosynthesis
Organism: Homo sapiens
104 reactions and 27 genes.

- L-serine [endoplasmic reticulum] + UDP-xylose [endoplasmic reticulum] + 0.0076523 prot_Q9H1B5 [extracellular] => H+ [endoplasmic reticulum] + UDP [endoplasmic reticulum] + Xyl-L-Ser [endoplasmic reticulum]. (No1), encoded by XYLT2.
- UDP-galactose [Golgi apparatus] + Xyl-L-Ser [Golgi apparatus] + 5.4616e-08 prot_Q9UBV7 [extracellular] => Gal-Xyl-L-Ser [Golgi apparatus] + H+ [Golgi apparatus] + UDP [Golgi apparatus]. (No1), encoded by B4GALT7.
- Gal-Xyl-L-Ser [Golgi apparatus] + UDP-galactose [Golgi apparatus] + 5.4616e-08 prot_Q96L58 [extracellular] => Gal2-Xyl-L-Ser [Golgi apparatus] + H+ [Golgi apparatus] + UDP [Golgi apparatus]. (No1), encoded by B3GALT6.
- Gal2-Xyl-L-Ser + UDP-glucuronate => pmet_HMR_7205 in the Golgi apparatus. (arm), encoded by B3GAT1 or B3GAT3.
- pmet_HMR_7205 [Golgi apparatus] + 0.00013072 prot_Q9P2W7 [extracellular] => 3-beta-D-glucuronosyl-3-beta-D-galactosyl-4-beta-D-galactosyl-O-beta-D-xylosylprotein [Golgi apparatus] + H+ [Golgi apparatus] + UDP [Golgi apparatus]. (No1), encoded by B3GAT1.
- 3-beta-D-glucuronosyl-3-beta-D-galactosyl-4-beta-D-galactosyl-O-beta-D-xylosylprotein [Golgi apparatus] + UDP-N-acetyl-D-galactosamine [Golgi apparatus] + 8.0051e-05 prot_Q8N6G5 [extracellular] => chondroitin sulfate precursor (GalNAc-GlcA-(Gal)2-Xyl-L-Ser (protein)) [Golgi apparatus] + H+ [Golgi apparatus] + UDP [Golgi apparatus]. (No1), encoded by CSGALNACT2.
- chondroitin sulfate precursor (GalNAc-GlcA-(Gal)2-Xyl-L-Ser (protein)) + 2 PAPS => pmet_HMR_7491 in the Golgi apparatus. (arm), encoded by CHST12 or CHST14 or CHST11.
- pmet_HMR_7491 [Golgi apparatus] + 55.5556 prot_Q9NRB3 [extracellular] => chondroitin sulfate A (GalNAc4S-GlcA), B (IdoA2S-GalNAc4S), and E (GalNAc4,6diS-GlcA), precursor 1 [Golgi apparatus] + 2 H+ [Golgi apparatus] + 2 PAP [Golgi apparatus]. (No1), encoded by CHST12.
- chondroitin sulfate A (GalNAc4S-GlcA), B (IdoA2S-GalNAc4S), and E (GalNAc4,6diS-GlcA), precursor 1 [Golgi apparatus] + 2 PAPS [Golgi apparatus] + 1.0769 prot_Q9NS84 [extracellular] => chondroitin sulfate E (GalNAc4,6diS-GlcA), precursor 2 [Golgi apparatus] + 2 H+ [Golgi apparatus] + 2 PAP [Golgi apparatus]. (No1), encoded by CHST7.
- chondroitin sulfate E (GalNAc4,6diS-GlcA), precursor 2 + UDP-glucuronate => pmet_HMR_7493 in the Golgi apparatus. (arm), encoded by CHPF2 or CHPF or CHSY1.
- pmet_HMR_7493 [Golgi apparatus] + 5.0875e-08 prot_Q9P2E5 [extracellular] => chondroitin sulfate E (GalNAc4,6diS-GlcA), precursor 3 [Golgi apparatus] + H+ [Golgi apparatus] + UDP [Golgi apparatus]. (No1), encoded by CHPF2.
- chondroitin sulfate E (GalNAc4,6diS-GlcA), precursor 3 + UDP-N-acetylglucosamine => pmet_HMR_7494 in the Golgi apparatus. (arm), encoded by CHPF or CHSY1 or CSGALNACT2.
- 0.002451 prot_Q8IZ52 [extracellular] + pmet_HMR_7494 [Golgi apparatus] => chondroitin sulfate E (GalNAc4,6diS-GlcA), precursor 4 [Golgi apparatus] + H+ [Golgi apparatus] + UDP [Golgi apparatus]. (No1), encoded by CHPF.
- chondroitin sulfate E (GalNAc4,6diS-GlcA), precursor 4 + PAPS => pmet_HMR_7551 in the Golgi apparatus. (arm), encoded by CHST12 or CHST14 or CHST11.
- 55.5556 prot_Q9NRB3 [extracellular] + pmet_HMR_7551 [Golgi apparatus] => chondroitin sulfate E (GalNAc4,6diS-GlcA), precursor 5a [Golgi apparatus] + H+ [Golgi apparatus] + PAP [Golgi apparatus]. (No1), encoded by CHST12.
- chondroitin sulfate E (GalNAc4,6diS-GlcA), precursor 5a [Golgi apparatus] + PAPS [Golgi apparatus] + 1.0769 prot_Q9NS84 [extracellular] => chondroitin sulfate E (GalNAc4,6diS-GlcA) proteoglycan [Golgi apparatus] + H+ [Golgi apparatus] + PAP [Golgi apparatus]. (No1), encoded by CHST7.
- 0.00053419 prot_Q8NCH0 [extracellular] + pmet_HMR_7551 [Golgi apparatus] => chondroitin sulfate E (GalNAc4,6diS-GlcA), precursor 5a [Golgi apparatus] + H+ [Golgi apparatus] + PAP [Golgi apparatus]. (No2), encoded by CHST14.
- 55.5556 prot_Q9NPF2 [extracellular] + pmet_HMR_7551 [Golgi apparatus] => chondroitin sulfate E (GalNAc4,6diS-GlcA), precursor 5a [Golgi apparatus] + H+ [Golgi apparatus] + PAP [Golgi apparatus]. (No3), encoded by CHST11.
- chondroitin sulfate E (GalNAc4,6diS-GlcA), precursor 4 + PAPS => pmet_HMR_7552 in the Golgi apparatus. (arm), encoded by CHST7 or CHST15.
- 1.0769 prot_Q9NS84 [extracellular] + pmet_HMR_7552 [Golgi apparatus] => chondroitin sulfate E (GalNAc4,6diS-GlcA), precursor 5b [Golgi apparatus] + H+ [Golgi apparatus] + PAP [Golgi apparatus]. (No1), encoded by CHST7.
- 0.00053419 prot_Q7LFX5 [extracellular] + pmet_HMR_7552 [Golgi apparatus] => chondroitin sulfate E (GalNAc4,6diS-GlcA), precursor 5b [Golgi apparatus] + H+ [Golgi apparatus] + PAP [Golgi apparatus]. (No2), encoded by CHST15.
- 0.002451 prot_Q86X52 [extracellular] + pmet_HMR_7494 [Golgi apparatus] => chondroitin sulfate E (GalNAc4,6diS-GlcA), precursor 4 [Golgi apparatus] + H+ [Golgi apparatus] + UDP [Golgi apparatus]. (No2), encoded by CHSY1.
- 0.00029869 prot_Q8N6G5 [extracellular] + pmet_HMR_7494 [Golgi apparatus] => chondroitin sulfate E (GalNAc4,6diS-GlcA), precursor 4 [Golgi apparatus] + H+ [Golgi apparatus] + UDP [Golgi apparatus]. (No3), encoded by CSGALNACT2.
- pmet_HMR_7493 [Golgi apparatus] + 0.002451 prot_Q8IZ52 [extracellular] => chondroitin sulfate E (GalNAc4,6diS-GlcA), precursor 3 [Golgi apparatus] + H+ [Golgi apparatus] + UDP [Golgi apparatus]. (No2), encoded by CHPF.
- pmet_HMR_7493 [Golgi apparatus] + 0.002451 prot_Q86X52 [extracellular] => chondroitin sulfate E (GalNAc4,6diS-GlcA), precursor 3 [Golgi apparatus] + H+ [Golgi apparatus] + UDP [Golgi apparatus]. (No3), encoded by CHSY1.
- chondroitin sulfate A (GalNAc4S-GlcA), B (IdoA2S-GalNAc4S), and E (GalNAc4,6diS-GlcA), precursor 1 + UDP-glucuronate => pmet_HMR_7495 in the Golgi apparatus. (arm), encoded by CHPF2 or CHPF or CHSY1.
- 5.0875e-08 prot_Q9P2E5 [extracellular] + pmet_HMR_7495 [Golgi apparatus] => chondroitin sulfate A (GalNAc4S-GlcA) and B (IdoA2S-GalNAc4S), precursor 2 [Golgi apparatus] + H+ [Golgi apparatus] + UDP [Golgi apparatus]. (No1), encoded by CHPF2.
- chondroitin sulfate A (GalNAc4S-GlcA) and B (IdoA2S-GalNAc4S), precursor 2 + UDP-N-acetylglucosamine => pmet_HMR_7496 in the Golgi apparatus. (arm), encoded by CHPF or CHSY1 or CSGALNACT2.
- 0.002451 prot_Q8IZ52 [extracellular] + pmet_HMR_7496 [Golgi apparatus] => chondroitin sulfate A (GalNAc4S-GlcA) and B (IdoA2S-GalNAc4S), precursor 3 [Golgi apparatus] + H+ [Golgi apparatus] + UDP [Golgi apparatus]. (No1), encoded by CHPF.
- chondroitin sulfate A (GalNAc4S-GlcA) and B (IdoA2S-GalNAc4S), precursor 3 => chondroitin sulfate B (IdoA2S-GalNAc4S), precursor 4 in the Golgi apparatus. HMR_7497, no gene assigned.
- chondroitin sulfate B (IdoA2S-GalNAc4S), precursor 4 + PAPS => pmet_HMR_7509 in the Golgi apparatus. (arm), encoded by CHST12 or CHST14 or CHST11.
- 55.5556 prot_Q9NRB3 [extracellular] + pmet_HMR_7509 [Golgi apparatus] => chondroitin sulfate B (IdoA2S-GalNAc4s), precursor 5 [Golgi apparatus] + H+ [Golgi apparatus] + PAP [Golgi apparatus]. (No1), encoded by CHST12.
- chondroitin sulfate B (IdoA2S-GalNAc4s), precursor 5 + PAPS => pmet_HMR_7510 in the Golgi apparatus. (arm), encoded by DSE or UST.
- pmet_HMR_7510 [Golgi apparatus] + 2.3148e-08 prot_Q9UL01 [extracellular] => chondroitin sulfate B - dermatan sulfate (IdoA2S-GalNAc4S) proteoglycan [Golgi apparatus] + H+ [Golgi apparatus] + PAP [Golgi apparatus]. (No1), encoded by DSE.
- 0.00053419 prot_Q9Y2C2 [extracellular] + pmet_HMR_7510 [Golgi apparatus] => chondroitin sulfate B - dermatan sulfate (IdoA2S-GalNAc4S) proteoglycan [Golgi apparatus] + H+ [Golgi apparatus] + PAP [Golgi apparatus]. (No2), encoded by UST.
- 0.00053419 prot_Q8NCH0 [extracellular] + pmet_HMR_7509 [Golgi apparatus] => chondroitin sulfate B (IdoA2S-GalNAc4s), precursor 5 [Golgi apparatus] + H+ [Golgi apparatus] + PAP [Golgi apparatus]. (No2), encoded by CHST14.
- 55.5556 prot_Q9NPF2 [extracellular] + pmet_HMR_7509 [Golgi apparatus] => chondroitin sulfate B (IdoA2S-GalNAc4s), precursor 5 [Golgi apparatus] + H+ [Golgi apparatus] + PAP [Golgi apparatus]. (No3), encoded by CHST11.
- chondroitin sulfate A (GalNAc4S-GlcA) and B (IdoA2S-GalNAc4S), precursor 3 + PAPS => pmet_HMR_7498 in the Golgi apparatus. (arm), encoded by CHST12 or CHST14 or CHST11.
- 55.5556 prot_Q9NRB3 [extracellular] + pmet_HMR_7498 [Golgi apparatus] => chondroitin sulfate A (GalNAc4S-GlcA) proteoglycan [Golgi apparatus] + H+ [Golgi apparatus] + PAP [Golgi apparatus]. (No1), encoded by CHST12.
- 0.00053419 prot_Q8NCH0 [extracellular] + pmet_HMR_7498 [Golgi apparatus] => chondroitin sulfate A (GalNAc4S-GlcA) proteoglycan [Golgi apparatus] + H+ [Golgi apparatus] + PAP [Golgi apparatus]. (No2), encoded by CHST14.
- 55.5556 prot_Q9NPF2 [extracellular] + pmet_HMR_7498 [Golgi apparatus] => chondroitin sulfate A (GalNAc4S-GlcA) proteoglycan [Golgi apparatus] + H+ [Golgi apparatus] + PAP [Golgi apparatus]. (No3), encoded by CHST11.
- 0.002451 prot_Q86X52 [extracellular] + pmet_HMR_7496 [Golgi apparatus] => chondroitin sulfate A (GalNAc4S-GlcA) and B (IdoA2S-GalNAc4S), precursor 3 [Golgi apparatus] + H+ [Golgi apparatus] + UDP [Golgi apparatus]. (No2), encoded by CHSY1.
- 0.00029869 prot_Q8N6G5 [extracellular] + pmet_HMR_7496 [Golgi apparatus] => chondroitin sulfate A (GalNAc4S-GlcA) and B (IdoA2S-GalNAc4S), precursor 3 [Golgi apparatus] + H+ [Golgi apparatus] + UDP [Golgi apparatus]. (No3), encoded by CSGALNACT2.
- 0.002451 prot_Q8IZ52 [extracellular] + pmet_HMR_7495 [Golgi apparatus] => chondroitin sulfate A (GalNAc4S-GlcA) and B (IdoA2S-GalNAc4S), precursor 2 [Golgi apparatus] + H+ [Golgi apparatus] + UDP [Golgi apparatus]. (No2), encoded by CHPF.
- 0.002451 prot_Q86X52 [extracellular] + pmet_HMR_7495 [Golgi apparatus] => chondroitin sulfate A (GalNAc4S-GlcA) and B (IdoA2S-GalNAc4S), precursor 2 [Golgi apparatus] + H+ [Golgi apparatus] + UDP [Golgi apparatus]. (No3), encoded by CHSY1.
- pmet_HMR_7491 [Golgi apparatus] + 0.00053419 prot_Q8NCH0 [extracellular] => chondroitin sulfate A (GalNAc4S-GlcA), B (IdoA2S-GalNAc4S), and E (GalNAc4,6diS-GlcA), precursor 1 [Golgi apparatus] + 2 H+ [Golgi apparatus] + 2 PAP [Golgi apparatus]. (No2), encoded by CHST14.
- pmet_HMR_7491 [Golgi apparatus] + 55.5556 prot_Q9NPF2 [extracellular] => chondroitin sulfate A (GalNAc4S-GlcA), B (IdoA2S-GalNAc4S), and E (GalNAc4,6diS-GlcA), precursor 1 [Golgi apparatus] + 2 H+ [Golgi apparatus] + 2 PAP [Golgi apparatus]. (No3), encoded by CHST11.
- chondroitin sulfate precursor (GalNAc-GlcA-(Gal)2-Xyl-L-Ser (protein)) + 2 PAPS => pmet_HMR_7519 in the Golgi apparatus. (arm), encoded by CHST7 or CHST15.
- 1.0769 prot_Q9NS84 [extracellular] + pmet_HMR_7519 [Golgi apparatus] => chondroitin sulfate C (GalNAc6S-GlcA) and D (GlcNAc6S-GlcA2S), precursor 1 [Golgi apparatus] + 2 H+ [Golgi apparatus] + 2 PAP [Golgi apparatus]. (No1), encoded by CHST7.
- chondroitin sulfate C (GalNAc6S-GlcA) and D (GlcNAc6S-GlcA2S), precursor 1 + UDP-glucuronate => pmet_HMR_7520 in the Golgi apparatus. (arm), encoded by CHPF2 or CHPF or CHSY1.
- 5.0875e-08 prot_Q9P2E5 [extracellular] + pmet_HMR_7520 [Golgi apparatus] => chondroitin sulfate C (GalNAc6S-GlcA), precursor 2 [Golgi apparatus] + H+ [Golgi apparatus] + UDP [Golgi apparatus]. (No1), encoded by CHPF2.
- chondroitin sulfate C (GalNAc6S-GlcA), precursor 2 + UDP-N-acetylglucosamine => pmet_HMR_7521 in the Golgi apparatus. (arm), encoded by CHPF or CHSY1 or CSGALNACT2.
- 0.002451 prot_Q8IZ52 [extracellular] + pmet_HMR_7521 [Golgi apparatus] => chondroitin sulfate C (GalNAc6S-GlcA), precursor 3 [Golgi apparatus] + H+ [Golgi apparatus] + UDP [Golgi apparatus]. (No1), encoded by CHPF.
- chondroitin sulfate C (GalNAc6S-GlcA), precursor 3 + PAPS => pmet_HMR_7522 in the Golgi apparatus. (arm), encoded by CHST7 or CHST15.
- 1.0769 prot_Q9NS84 [extracellular] + pmet_HMR_7522 [Golgi apparatus] => chondroitin sulfate C (GalNAc6S-GlcA) proteoglycan [Golgi apparatus] + H+ [Golgi apparatus] + PAP [Golgi apparatus]. (No1), encoded by CHST7.
- 0.00053419 prot_Q7LFX5 [extracellular] + pmet_HMR_7522 [Golgi apparatus] => chondroitin sulfate C (GalNAc6S-GlcA) proteoglycan [Golgi apparatus] + H+ [Golgi apparatus] + PAP [Golgi apparatus]. (No2), encoded by CHST15.
- 0.002451 prot_Q86X52 [extracellular] + pmet_HMR_7521 [Golgi apparatus] => chondroitin sulfate C (GalNAc6S-GlcA), precursor 3 [Golgi apparatus] + H+ [Golgi apparatus] + UDP [Golgi apparatus]. (No2), encoded by CHSY1.
- 0.00029869 prot_Q8N6G5 [extracellular] + pmet_HMR_7521 [Golgi apparatus] => chondroitin sulfate C (GalNAc6S-GlcA), precursor 3 [Golgi apparatus] + H+ [Golgi apparatus] + UDP [Golgi apparatus]. (No3), encoded by CSGALNACT2.
- 0.002451 prot_Q8IZ52 [extracellular] + pmet_HMR_7520 [Golgi apparatus] => chondroitin sulfate C (GalNAc6S-GlcA), precursor 2 [Golgi apparatus] + H+ [Golgi apparatus] + UDP [Golgi apparatus]. (No2), encoded by CHPF.
- 0.002451 prot_Q86X52 [extracellular] + pmet_HMR_7520 [Golgi apparatus] => chondroitin sulfate C (GalNAc6S-GlcA), precursor 2 [Golgi apparatus] + H+ [Golgi apparatus] + UDP [Golgi apparatus]. (No3), encoded by CHSY1.
- chondroitin sulfate C (GalNAc6S-GlcA) and D (GlcNAc6S-GlcA2S), precursor 1 [Golgi apparatus] + PAPS [Golgi apparatus] + 0.00053419 prot_Q9Y2C2 [extracellular] => chondroitin sulfate D (GlcNAc6S-GlcA2S) precursor 2 [Golgi apparatus] + H+ [Golgi apparatus] + PAP [Golgi apparatus]. (No1), encoded by UST.
- chondroitin sulfate D (GlcNAc6S-GlcA2S) precursor 2 + UDP-glucuronate => pmet_HMR_7535 in the Golgi apparatus. (arm), encoded by CHPF2 or CHPF or CHSY1.
- 5.0875e-08 prot_Q9P2E5 [extracellular] + pmet_HMR_7535 [Golgi apparatus] => chondroitin sulfate D (GlcNAc6S-GlcA2S), precursor 3 [Golgi apparatus] + H+ [Golgi apparatus] + UDP [Golgi apparatus]. (No1), encoded by CHPF2.
- chondroitin sulfate D (GlcNAc6S-GlcA2S), precursor 3 + UDP-N-acetylglucosamine => pmet_HMR_7536 in the Golgi apparatus. (arm), encoded by CHPF or CHSY1 or CSGALNACT2.
- 0.002451 prot_Q8IZ52 [extracellular] + pmet_HMR_7536 [Golgi apparatus] => chondroitin sulfate D (GlcNAc6S-GlcA2S), precursor 4 [Golgi apparatus] + H+ [Golgi apparatus] + UDP [Golgi apparatus]. (No1), encoded by CHPF.
- chondroitin sulfate D (GlcNAc6S-GlcA2S), precursor 4 + PAPS => pmet_HMR_7537 in the Golgi apparatus. (arm), encoded by CHST7 or CHST15.
- 1.0769 prot_Q9NS84 [extracellular] + pmet_HMR_7537 [Golgi apparatus] => chondroitin sulfate D (GlcNAc6S-GlcA2S), precursor 5 [Golgi apparatus] + H+ [Golgi apparatus] + PAP [Golgi apparatus]. (No1), encoded by CHST7.
- chondroitin sulfate D (GlcNAc6S-GlcA2S), precursor 5 [Golgi apparatus] + PAPS [Golgi apparatus] + 0.00053419 prot_Q9Y2C2 [extracellular] => chondroitin sulfate D (GlcNAc6S-GlcA2S) proteoglycan [Golgi apparatus] + H+ [Golgi apparatus] + PAP [Golgi apparatus]. (No1), encoded by UST.
- 0.00053419 prot_Q7LFX5 [extracellular] + pmet_HMR_7537 [Golgi apparatus] => chondroitin sulfate D (GlcNAc6S-GlcA2S), precursor 5 [Golgi apparatus] + H+ [Golgi apparatus] + PAP [Golgi apparatus]. (No2), encoded by CHST15.
- 0.002451 prot_Q86X52 [extracellular] + pmet_HMR_7536 [Golgi apparatus] => chondroitin sulfate D (GlcNAc6S-GlcA2S), precursor 4 [Golgi apparatus] + H+ [Golgi apparatus] + UDP [Golgi apparatus]. (No2), encoded by CHSY1.
- 0.00029869 prot_Q8N6G5 [extracellular] + pmet_HMR_7536 [Golgi apparatus] => chondroitin sulfate D (GlcNAc6S-GlcA2S), precursor 4 [Golgi apparatus] + H+ [Golgi apparatus] + UDP [Golgi apparatus]. (No3), encoded by CSGALNACT2.
- 0.002451 prot_Q8IZ52 [extracellular] + pmet_HMR_7535 [Golgi apparatus] => chondroitin sulfate D (GlcNAc6S-GlcA2S), precursor 3 [Golgi apparatus] + H+ [Golgi apparatus] + UDP [Golgi apparatus]. (No2), encoded by CHPF.
- 0.002451 prot_Q86X52 [extracellular] + pmet_HMR_7535 [Golgi apparatus] => chondroitin sulfate D (GlcNAc6S-GlcA2S), precursor 3 [Golgi apparatus] + H+ [Golgi apparatus] + UDP [Golgi apparatus]. (No3), encoded by CHSY1.
- pmet_HMR_7519 [Golgi apparatus] + 0.00053419 prot_Q7LFX5 [extracellular] => chondroitin sulfate C (GalNAc6S-GlcA) and D (GlcNAc6S-GlcA2S), precursor 1 [Golgi apparatus] + 2 H+ [Golgi apparatus] + 2 PAP [Golgi apparatus]. (No2), encoded by CHST15.
- 3-beta-D-glucuronosyl-3-beta-D-galactosyl-4-beta-D-galactosyl-O-beta-D-xylosylprotein + UDP-N-acetylglucosamine => pmet_HMR_7207 in the Golgi apparatus. (arm), encoded by EXTL3 or EXTL2.
- pmet_HMR_7207 [Golgi apparatus] + 0.00029869 prot_O43909 [extracellular] => H+ [Golgi apparatus] + heparan sulfate, precursor 1 [Golgi apparatus] + UDP [Golgi apparatus]. (No1), encoded by EXTL3.
- heparan sulfate, precursor 1 [Golgi apparatus] + UDP-glucuronate [Golgi apparatus] + 5.0875e-08 prot_Q16394 [extracellular] + 5.0875e-08 prot_Q93063 [extracellular] => H+ [Golgi apparatus] + heparan sulfate, precursor 2 [Golgi apparatus] + UDP [Golgi apparatus]. (No1), encoded by EXT2 and EXT1.
- heparan sulfate, precursor 2 + UDP-N-acetylglucosamine => pmet_HMR_7209 in the Golgi apparatus. (arm), encoded by (EXT2 and EXT1) or EXTL3.
- 0.00029869 prot_Q16394 [extracellular] + 0.00029869 prot_Q93063 [extracellular] + pmet_HMR_7209 [Golgi apparatus] => H+ [Golgi apparatus] + heparan sulfate, precursor 3 [Golgi apparatus] + UDP [Golgi apparatus]. (No1), encoded by EXT2 and EXT1.
- heparan sulfate, precursor 3 [Golgi apparatus] + UDP-glucuronate [Golgi apparatus] + 5.0875e-08 prot_Q16394 [extracellular] + 5.0875e-08 prot_Q93063 [extracellular] => H+ [Golgi apparatus] + heparan sulfate, precursor 4 [Golgi apparatus] + UDP [Golgi apparatus]. (No1), encoded by EXT2 and EXT1.
- heparan sulfate, precursor 4 + UDP-N-acetylglucosamine => pmet_HMR_7211 in the Golgi apparatus. (arm), encoded by (EXT2 and EXT1) or EXTL3.
- 0.00029869 prot_Q16394 [extracellular] + 0.00029869 prot_Q93063 [extracellular] + pmet_HMR_7211 [Golgi apparatus] => H+ [Golgi apparatus] + heparan sulfate, precursor 5 [Golgi apparatus] + UDP [Golgi apparatus]. (No1), encoded by EXT2 and EXT1.
- heparan sulfate, precursor 5 [Golgi apparatus] + UDP-glucuronate [Golgi apparatus] + 5.0875e-08 prot_Q16394 [extracellular] + 5.0875e-08 prot_Q93063 [extracellular] => H+ [Golgi apparatus] + heparan sulfate, precursor 6 [Golgi apparatus] + UDP [Golgi apparatus]. (No1), encoded by EXT2 and EXT1.
- heparan sulfate, precursor 6 + UDP-N-acetylglucosamine => pmet_HMR_7213 in the Golgi apparatus. (arm), encoded by (EXT2 and EXT1) or EXTL3.
- 0.00029869 prot_Q16394 [extracellular] + 0.00029869 prot_Q93063 [extracellular] + pmet_HMR_7213 [Golgi apparatus] => H+ [Golgi apparatus] + heparan sulfate, precursor 7 [Golgi apparatus] + UDP [Golgi apparatus]. (No1), encoded by EXT2 and EXT1.
- heparan sulfate, precursor 7 [Golgi apparatus] + UDP-glucuronate [Golgi apparatus] + 5.0875e-08 prot_Q16394 [extracellular] + 5.0875e-08 prot_Q93063 [extracellular] => H+ [Golgi apparatus] + heparan sulfate, precursor 8 [Golgi apparatus] + UDP [Golgi apparatus]. (No1), encoded by EXT2 and EXT1.
- heparan sulfate, precursor 8 + UDP-N-acetylglucosamine => pmet_HMR_7215 in the Golgi apparatus. (arm), encoded by (EXT2 and EXT1) or EXTL3.
- 0.00029869 prot_Q16394 [extracellular] + 0.00029869 prot_Q93063 [extracellular] + pmet_HMR_7215 [Golgi apparatus] => H+ [Golgi apparatus] + heparan sulfate, precursor 9 [Golgi apparatus] + UDP [Golgi apparatus]. (No1), encoded by EXT2 and EXT1.
- 4 H2O + heparan sulfate, precursor 9 + 4 PAPS => pmet_HMR_7216 in the Golgi apparatus. (arm), encoded by NDST1 or NDST2.
- 8.8113e-05 prot_P52848 [extracellular] + pmet_HMR_7216 [Golgi apparatus] => 4 acetate [Golgi apparatus] + 4 H+ [Golgi apparatus] + heparan sulfate, precursor 10 [Golgi apparatus] + 4 PAP [Golgi apparatus]. (No1), encoded by NDST1.
- heparan sulfate, precursor 10 [Golgi apparatus] + 4.4803e-07 prot_O94923 [extracellular] => heparan sulfate, precursor 11 [Golgi apparatus]. (No1), encoded by GLCE.
- heparan sulfate, precursor 11 [Golgi apparatus] + 2 PAPS [Golgi apparatus] + 0.00053419 prot_Q7LGA3 [extracellular] => 2 H+ [Golgi apparatus] + heparan sulfate, precursor 12 [Golgi apparatus] + 2 PAP [Golgi apparatus]. (No1), encoded by HS2ST1.
- heparan sulfate, precursor 12 [Golgi apparatus] + 3 PAPS [Golgi apparatus] + 0.00053419 prot_O60243 [extracellular] => 3 H+ [Golgi apparatus] + heparan sulfate, precursor 13 [Golgi apparatus] + 3 PAP [Golgi apparatus]. (No1), encoded by HS6ST1.
- heparan sulfate, precursor 13 [Golgi apparatus] + PAPS [Golgi apparatus] + 0.00053419 prot_O14792 [extracellular] => H+ [Golgi apparatus] + heparan sulfate, precursor 14 [Golgi apparatus] + PAP [Golgi apparatus]. (No1), encoded by HS3ST1.
- heparan sulfate, precursor 14 [Golgi apparatus] + PAPS [Golgi apparatus] + 0.00053419 prot_Q9Y278 [extracellular] => H+ [Golgi apparatus] + heparan sulfate, precursor 15 [Golgi apparatus] + PAP [Golgi apparatus]. (No1), encoded by HS3ST2.
- heparan sulfate, precursor 15 [Golgi apparatus] + PAPS [Golgi apparatus] + 0.00053419 prot_O14792 [extracellular] => H+ [Golgi apparatus] + heparan sulfate proteoglycan [Golgi apparatus] + PAP [Golgi apparatus]. (No1), encoded by HS3ST1.
- heparan sulfate proteoglycan => 3-beta-D-glucuronosyl-3-beta-D-galactosyl-4-beta-D-galactosyl-O-beta-D-xylosylprotein + heparan sulfate in the Golgi apparatus. HMR_10022, no gene assigned.
- 8.8113e-05 prot_P52849 [extracellular] + pmet_HMR_7216 [Golgi apparatus] => 4 acetate [Golgi apparatus] + 4 H+ [Golgi apparatus] + heparan sulfate, precursor 10 [Golgi apparatus] + 4 PAP [Golgi apparatus]. (No2), encoded by NDST2.
- 0.00029869 prot_O43909 [extracellular] + pmet_HMR_7215 [Golgi apparatus] => H+ [Golgi apparatus] + heparan sulfate, precursor 9 [Golgi apparatus] + UDP [Golgi apparatus]. (No2), encoded by EXTL3.
- 0.00029869 prot_O43909 [extracellular] + pmet_HMR_7213 [Golgi apparatus] => H+ [Golgi apparatus] + heparan sulfate, precursor 7 [Golgi apparatus] + UDP [Golgi apparatus]. (No2), encoded by EXTL3.
- 0.00029869 prot_O43909 [extracellular] + pmet_HMR_7211 [Golgi apparatus] => H+ [Golgi apparatus] + heparan sulfate, precursor 5 [Golgi apparatus] + UDP [Golgi apparatus]. (No2), encoded by EXTL3.
- 0.00029869 prot_O43909 [extracellular] + pmet_HMR_7209 [Golgi apparatus] => H+ [Golgi apparatus] + heparan sulfate, precursor 3 [Golgi apparatus] + UDP [Golgi apparatus]. (No2), encoded by EXTL3.
- pmet_HMR_7207 [Golgi apparatus] + 0.00029869 prot_Q9UBQ6 [extracellular] => H+ [Golgi apparatus] + heparan sulfate, precursor 1 [Golgi apparatus] + UDP [Golgi apparatus]. (No2), encoded by EXTL2.
- pmet_HMR_7205 [Golgi apparatus] + 0.00013072 prot_O94766 [extracellular] => 3-beta-D-glucuronosyl-3-beta-D-galactosyl-4-beta-D-galactosyl-O-beta-D-xylosylprotein [Golgi apparatus] + H+ [Golgi apparatus] + UDP [Golgi apparatus]. (No2), encoded by B3GAT3.

Genes: XYLT2, B4GALT7, B3GALT6, B3GAT1, B3GAT3, CSGALNACT2, EXTL3, EXTL2, EXT2, EXT1, NDST1, NDST2, GLCE, HS2ST1, HS6ST1, HS3ST1, HS3ST2, CHST12, CHST14, CHST11, CHST7, CHPF2, CHPF, CHSY1, DSE, UST, CHST15